One subsystem of lb-wt_stationary_phaseContext_Model (extrevaro/e-merlin), a genome-scale metabolic model of Pseudomonas putida KT2440: 7 reactions and 3 genes.
The model file names no subsystems; reactions are grouped by the subsystem or pathway that their identifiers have in BiGG, VMH, KEGG or MetaCyc, so a group may be only a fragment of its pathway.

reaction | equation | compartment | EC | gene rule | PMID
4 Hydroxypentanoate CoA ligase | ATP C10H12N5O13P3 + Coenzyme A + 4 Hydroxypentanoate → AMP C10H12N5O7P + Diphosphate + 4 Hydroxypentanoyl CoA | cytosol | - | PP_2795 | -
4 (Phosphooxy pentanoyl CoA mutase | 4 Phosphooxypentanoyl CoA → Phosphate + 3 Pentenoyl CoA | cytosol | - | PP_2793 | -
4 (Phosphooxy pentanoyl CoA mutase | 3 Pentenoyl CoA ⇌ 2 Pentenoyl CoA | cytosol | - | PP_2793 | -
4 (Phosphooxy pentanoyl CoA mutase | H2O + 2 Pentenoyl CoA → 3-Hydroxypentoyl-CoA | cytosol | - | PP_2793 | -
Levulinate CoA ligase | ATP C10H12N5O13P3 + Coenzyme A + 4 Oxopentanoate → AMP C10H12N5O7P + Diphosphate + 4 Oxopentanoyl CoA | cytosol | - | PP_2795 | -
4 Oxopentanoyl CoA 4 dehydrogenase (NAD) | H+ + Nicotinamide adenine dinucleotide - reduced + 4 Oxopentanoyl CoA → Nicotinamide adenine dinucleotide + 4 Hydroxypentanoyl CoA | cytosol | - | PP_2794 | -
4 Oxopentanoyl CoA 4 dehydrogenase (NADP) | H+ + Nicotinamide adenine dinucleotide phosphate - reduced + 4 Oxopentanoyl CoA → Nicotinamide adenine dinucleotide phosphate + 4 Hydroxypentanoyl CoA | cytosol | - | PP_2794 | -

Genes: PP_2795, PP_2794, PP_2793

Subsystem: Alternate Carbon, Levulinate Metabolism